Carbohydrates and related molecules in an organism or community that the file does not name
Subsystem of NT5019 (franciscozorrilla/melanie_screen_GEMs), a genome-scale metabolic model of an organism or community that the file does not name. It holds 3 reactions and 4 genes.
The model file names no subsystems; reactions are grouped by the subsystem or pathway that their identifiers have in BiGG, VMH, KEGG or MetaCyc, so a group may be only a fragment of its pathway.

1. Arabinose reductase, EC 1.1.1.2, 1.1.1.21
   L-Arabinose + H+ + Nicotinamide adenine dinucleotide phosphate - reduced ⇌ Nicotinamide adenine dinucleotide phosphate + L Arabinitol  (cytosol)
   Genes: NZ_CP085932_1_1918

2. Alpha N arabinofuranosidase
   3 H2O + Alpha L Arabinan → 3 L-Arabinose  (extracellular space)
   Genes: NZ_CP085932_1_2128 or NZ_CP085932_1_737

3. Maltodextrin glucosidase  dextrin
   2 H2O + Dextrin → 2 D-Glucose  (cytosol)
   Genes: NZ_CP085932_1_802